Lipopolysaccharide biosynthesis in Escherichia coli O26 H11 str CVM9942
Subsystem of AGORA2 Escherichia coli O26 H11 str CVM9942, a genome-scale metabolic model of Escherichia coli O26 H11 str CVM9942, version 2.01. It holds 30 reactions and 23 genes.

- D-Arabinose 5-phosphate + H2O + Phosphoenolpyruvate ⇌ 3-Deoxy-D-manno-octulosonate 8-phosphate + phosphate in the cytosol. 3-deoxy-D-manno-octulosonic-acid 8-phosphate synthease, reversible (EC 2.5.1.55), encoded by BC14_RS21625. MetaNetX MNXR3176.
- H2O + 3-Deoxy-D-manno-octulosonate 8-phosphate → 3-Deoxy-D-manno-2-octulosonate + phosphate in the cytosol. 3-deoxy-manno-octulosonate-8-phosphatase (EC 3.1.3.45), encoded by BC14_RS24275. MetaNetX MNXR3175.
- CTP + 3-Deoxy-D-manno-2-octulosonate → CMP-3-deoxy-D-manno-octulosonate + Diphosphate in the cytosol. 3-deoxy-manno-octulosonate cytidylyltransferase (EC 2.7.7.38), encoded by BC14_RS05050. MetaNetX MNXR69298.
- CMP-3-deoxy-D-manno-octulosonate + KDO-lipid IV(A) ⇌ CMP + H+ + KDO(2)-lipid IV(A) in the cytosol. 3-deoxy-D-manno-octulosonic acid transferase (EC 2.4.99.13), no gene assigned. MetaNetX MNXR3620.
- Dodecanoyl-ACP (n-C12:0ACP) + KDO(2)-lipid IV(A) → acyl carrier protein + KDO(2)-lipid IV(A) with laurate in the cytosol. Endotoxin Synthesis (lauroyl transferase) (EC 2.3.1.-), encoded by BC14_RS10380 or BC14_RS00645 or BC14_RS13860. MetaNetX MNXR37169.
- KDO(2)-lipid IV(A) with laurate + Myristoyl-ACP (n-C14:0ACP) → acyl carrier protein + KDO(2)-lipid (A) in the cytosol. Endotoxin Synthesis (myristoyl transferase) (EC 2.3.1.-), no gene assigned. MetaNetX MNXR26675.
- ADP-L-glycero-D-manno-heptose + KDO(2)-lipid (A) → ADP + H+ + heptosyl-kdo2-lipidA in the cytosol. heptosyltransferase I (LPS core synthesis) (EC 2.4.1.-), encoded by BC14_RS15940. MetaNetX MNXR2941.
- ADP-L-glycero-D-manno-heptose + heptosyl-kdo2-lipidA → ADP + H+ + heptosyl-heptosyl-kdo2-lipidA in the cytosol. heptosyltransferase II (LPS core synthesis) (EC 2.4.1.-), encoded by BC14_RS15945. MetaNetX MNXR2942.
- ATP + heptosyl-heptosyl-kdo2-lipidA → ADP + H+ + phospho-heptosyl-heptosyl-kdo2-lipidA in the cytosol. LPS heptose kinase I (LPS core synthesis) (EC 2.7.1.166), encoded by BC14_RS15910. MetaNetX MNXR69227.
- ADP-L-glycero-D-manno-heptose + phospho-heptosyl-heptosyl-kdo2-lipidA → ADP + H+ + heptosyl-phospho-heptosyl-heptosyl-kdo2-lipidA in the cytosol. heptosyltransferase III (LPS core synthesis) (EC 2.4.1.-), encoded by BC14_RS15900. MetaNetX MNXR83108.
- ATP + heptosyl-phospho-heptosyl-heptosyl-kdo2-lipidA → ADP + H+ + phospho-heptosyl-phospho-heptosyl-heptosyl-kdo2-lipidA in the cytosol. LPS heptose kinase II (LPS core synthesis) (EC 2.7.1.167), encoded by BC14_RS15920. MetaNetX MNXR69228.
- CMP-3-deoxy-D-manno-octulosonate + phospho-heptosyl-phospho-heptosyl-heptosyl-kdo2-lipidA → CMP + H+ + kdo-phospho-heptosyl-phospho-heptosyl-heptosyl-kdo2-lipidA in the cytosol. 3-deoxy-D-manno-octulosonic acid transferase III (LPS core biosynthesis) (EC 2.4.99.12), no gene assigned. MetaNetX MNXR69478.
- dTDP-L-rhamnose + kdo-phospho-heptosyl-phospho-heptosyl-heptosyl-kdo2-lipidA → dTDP + H+ + inner core oligosaccharide lipid A (E coli) in the cytosol. rhamnosyltransferase I (LPS core biosynthesis) (EC 2.4.1.-), no gene assigned. MetaNetX MNXR94267.
- inner core oligosaccharide lipid A (E coli) + UDPglucose → glucosyl-inner core oligosaccharide lipid A + H+ + UDP in the cytosol. glucosyltransferase I (LPS core synthesis) (EC 2.4.1.-), encoded by BC14_RS15905. MetaNetX MNXR94192.
- glucosyl-inner core oligosaccharide lipid A + UDPglucose → galactosyl-glucosyl-inner core oligosaccharide lipid A + H+ + UDP in the cytosol. galactosyltransferase I (LPS core synthesis) (EC 2.4.1.-), no gene assigned. MetaNetX MNXR69104.
- galactosyl-glucosyl-inner core oligosaccharide lipid A + UDPglucose → glucosyl-galactosyl-glucosyl-inner core oligosaccharide lipid A + H+ + UDP in the cytosol. glucosyltransferase II (LPS core synthesis) (EC 2.4.1.-), encoded by BC14_RS15915. MetaNetX MNXR69158.
- glucosyl-galactosyl-glucosyl-inner core oligosaccharide lipid A + UDPglucose → glucosyl-glucosyl-galactosyl-glucosyl-inner core oligosaccharide lipid A + H+ + UDP in the cytosol. glucosyltransferase III (LPS core synthesis) (EC 2.4.1.-), no gene assigned. MetaNetX MNXR69159.
- ADP-L-glycero-D-manno-heptose + glucosyl-glucosyl-galactosyl-glucosyl-inner core oligosaccharide lipid A → ADP + core oligosaccharide lipid A + H+ in the cytosol. heptosyltransferase IV (LPS core synthesis) (EC 2.4.1.56), encoded by BC14_RS15930. MetaNetX MNXR83109.
- CMP-3-deoxy-D-manno-octulosonate + 2,3,23-Tetrakis(beta-hydroxymyristoyl)-D-glucosaminyl-1,6-beta-D-glucosamine 1,4-bisphosphate → CMP + H+ + KDO-lipid IV(A) in the cytosol. 3-deoxy-D-manno-octulosonic acid transferase (EC 2.4.99.12), no gene assigned. MetaNetX MNXR3619.
- Sedoheptulose 7-phosphate ⇌ D-Glycero-D-manno-heptose 7-phosphate in the cytosol. sedoheptulose 7-phosphate isomerase (reversible) (EC 5.3.1.-), no gene assigned. MetaNetX MNXR19002.
- ATP + D-Glycero-D-manno-heptose 7-phosphate → ADP + D-Glycero-D-manno-heptose 1,7-bisphosphate + H+ in the cytosol. D-glycero-D-manno-heptose 7-phosphate kinase (EC 2.7.1.167, 2.7.7.70), no gene assigned. MetaNetX MNXR58824.
- D-Glycero-D-manno-heptose 1,7-bisphosphate + H2O → D-Glycero-D-manno-heptose 1-phosphate + phosphate in the cytosol. D-glycero-D-manno-heptose 1,7-bisphosphate phosphatase (EC 3.1.3.82, 3.1.3.83), encoded by BC14_RS04765. MetaNetX MNXR2786.
- ATP + D-Glycero-D-manno-heptose 1-phosphate + H+ → ADP-D-glycero-D-manno-heptose + Diphosphate in the cytosol. D-glycero-D-manno-hepose 1-phosphate adenyltransferase (EC 2.7.1.167, 2.7.7.70), no gene assigned. MetaNetX MNXR74523.
- ADP-D-glycero-D-manno-heptose → ADP-L-glycero-D-manno-heptose in the cytosol. ADP-D-glycero-D-manno-heptose epimerase (EC 5.1.3.20), encoded by BC14_RS15950. MetaNetX MNXR74422.
- dTDP-4-dehydro-6-deoxy-L-mannose(2-) + H+ + NADPH ⇌ dTDP-L-rhamnose + NADP+ in the cytosol. dTDP-4-dehydrorhamnose reductase, reversible (EC 1.1.1.133), encoded by BC14_RS26055. MetaNetX MNXR69950.
- H2O + UDP-3-O-(3-hydroxytetradecanoyl)-N-acetylglucosamine → Acetate + UDP-3-O-(3-hydroxytetradecanoyl)-D-glucosamine in the cytosol. UDP-3-O-acetylglucosamine deacetylase (EC 3.5.1.108), encoded by BC14_RS22530. MetaNetX MNXR56025.
- (R)-3-Hydroxytetradecanoyl-[acyl-carrier protein] + UDP-3-O-(3-hydroxytetradecanoyl)-D-glucosamine → acyl carrier protein + H+ + UDP-2,3-bis(3-hydroxytetradecanoyl)glucosamine in the cytosol. UDP-3-O-(3-hydroxymyristoyl)glucosamine acyltransferase (EC 2.3.1.191), encoded by BC14_RS28245 or BC14_RS27790. MetaNetX MNXR38093.
- 2,3-Bis(3-hydroxytetradecanoyl)-beta-D-glucosaminyl 1-phosphate + UDP-2,3-bis(3-hydroxytetradecanoyl)glucosamine → H+ + Lipid A Disaccharide + UDP in the cytosol. Lipid A disaccaride synthase (EC 2.4.1.182), encoded by BC14_RS28260. MetaNetX MNXR55674.
- ATP + Lipid A Disaccharide → ADP + H+ + 2,3,23-Tetrakis(beta-hydroxymyristoyl)-D-glucosaminyl-1,6-beta-D-glucosamine 1,4-bisphosphate in the cytosol. Tetraacyldisaccharide 4kinase (EC 2.7.1.130), encoded by BC14_RS05065. MetaNetX MNXR5010.
- H2O + UDP-2,3-bis(3-hydroxytetradecanoyl)glucosamine → 2 H+ + 2,3-Bis(3-hydroxytetradecanoyl)-beta-D-glucosaminyl 1-phosphate + UMP in the cytosol. UDP-sugar hydrolase (EC 3.6.1.45), encoded by BC14_RS20100. MetaNetX MNXR5314.

Genes: BC14_RS15950, BC14_RS10380, BC14_RS00645, BC14_RS13860, BC14_RS15905, BC14_RS15915, BC14_RS04765, BC14_RS15910, BC14_RS15920, BC14_RS15940, BC14_RS15945, BC14_RS15900, BC14_RS15930, BC14_RS05050, BC14_RS24275, BC14_RS21625, BC14_RS28260, BC14_RS26055, BC14_RS05065, BC14_RS28245, BC14_RS27790, BC14_RS22530, BC14_RS20100